One subsystem of Path2Models BMID000000142196, a genome-scale metabolic model of Streptococcus suis D12: 19 reactions and 20 genes.
The model assigns no subsystems; reactions are grouped by the KEGG pathway of their KEGG reaction, so a group may be only a fragment of its pathway. Arrows are two-way because the pipeline did not curate directions.

1. alpha-D-Glucose 6-phosphate ketol-isomerase, EC 5.3.1.9
   beta-D-fructofuranose 6-phosphate(2-) <-> alpha-D-glucose 6-phosphate(2-)  (intracellular)
   Genes: SSUD12_2023
   KEGG R02740

2. alpha-D-Glucose 1-phosphate 1,6-phosphomutase, EC 5.4.2.10, 5.4.2.2, 5.4.2.5, 5.4.2.6, 5.4.2.8
   alpha-D-glucose 6-phosphate(2-) <-> alpha-D-glucose 1-phosphate(2-)  (intracellular)
   Genes: SSUD12_1118
   KEGG R00959

3. UTP:alpha-D-glucose-1-phosphate uridylyltransferase, EC 2.7.7.9
   H(+) + diphosphate(3-) + UDP-D-glucose(2-) <-> H(+) + UTP (3-) + alpha-D-glucose 1-phosphate(2-)  (intracellular)
   Genes: SSUD12_2015
   KEGG R00289

4. ATP:alpha-D-glucose-1-phosphate adenylyltransferase, EC 2.7.7.27
   H(+) + ATP + alpha-D-glucose 1-phosphate(2-) <-> diphosphate(3-) + ADP-D-glucose  (intracellular)
   Genes: SSUD12_0872 or SSUD12_0873
   KEGG R00948

5. ADP-glucose:1,4-alpha-D-glucan 4-alpha-D-glucosyltransferase, EC 2.4.1.21
   linear maltodextrin + ADP <-> ADP-D-glucose + linear maltodextrin  (intracellular)
   Genes: SSUD12_0871
   KEGG R02421, R06049

6. 1,4-alpha-D-Glucan:1,4-alpha-D-glucan 6-alpha-D-(1,4-alpha-D-glucano)-transferase, EC 2.4.1.18
   linear maltodextrin <-> starch  (intracellular)
   Genes: SSUD12_0870
   KEGG R02110, R06186

7. 1,4-alpha-D-Glucan:orthophosphate alpha-D-glucosyltransferase, EC 2.4.1.1
   linear maltodextrin + alpha-D-glucose 1-phosphate(2-) <-> starch + phosphate  (intracellular)
   Genes: SSUD12_0372 or SSUD12_1422
   KEGG R02111, R06185

8. 1,4-alpha-D-Glucan:1,4-alpha-D-glucan 4-alpha-D-glycosyltransferase, EC 2.4.1.25
   maltose <-> D-glucopyranose + linear maltodextrin  (intracellular)
   Genes: SSUD12_0371 or SSUD12_2097
   KEGG R05196, R06069

9. sucrose:phosphate alpha-D-glucosyltransferase, EC 2.4.1.7
   sucrose + phosphate <-> beta-D-fructofuranose + alpha-D-glucose 1-phosphate(2-)  (intracellular)
   Genes: SSUD12_1509
   KEGG R00803, R06034

10. ATP:D-fructose 6-phosphotransferase, EC 2.7.1.1, 2.7.1.4
   H(+) + ADP + beta-D-fructofuranose 6-phosphate(2-) <-> beta-D-fructofuranose + ATP  (intracellular)
   Genes: SSUD12_1781
   KEGG R00760, R00867

11. Sucrose 6-phosphate fructohydrolase, EC 3.2.1.26, 3.2.1.-
   H2O + Sucrose 6-phosphate <-> beta-D-fructofuranose + alpha-D-glucose 6-phosphate(2-)  (intracellular)
   Genes: SSUD12_0617 or SSUD12_1783
   KEGG R03921

12. ATP:alpha-D-glucose 6-phosphotransferase, EC 2.7.1.1, 2.7.1.2
   H(+) + alpha-D-glucose 6-phosphate(2-) + ADP <-> ATP + alpha-D-glucose  (intracellular)
   Genes: SSUD12_0957
   KEGG R01786

13. sucrose alpha-glucohydrolase, EC 3.2.1.20, 3.2.1.21, 3.2.1.22, 3.2.1.26, 3.2.1.48
   sucrose + H2O <-> beta-D-fructofuranose + alpha-D-glucose  (intracellular)
   Genes: SSUD12_0617 or SSUD12_1783
   KEGG R00802, R06088

14. maltose glucohydrolase, EC 3.2.1.20
   maltose + H2O <-> 2 alpha-D-glucose  (intracellular)
   Genes: SSUD12_0371 or SSUD12_2097
   KEGG R00028, R06084

15. alpha-D-Glucose 6-phosphate phosphohydrolase, EC 3.1.3.9
   H2O + alpha-D-glucose 6-phosphate(2-) <-> phosphate + alpha-D-glucose  (intracellular)
   Genes: SSUD12_0957
   KEGG R01788

16. beta-D-glucuronoside glucuronosohydrolase, EC 3.2.1.31
   acceptor beta-D-glucuronoside + H2O <-> D-glucopyranuronate + a primary alcohol  (intracellular)
   Genes: SSUD12_0768
   KEGG R01478

17. protein-Npi-phospho-L-histidine:sugar phosphotransferase, EC 2.7.1.69
   2 H(+) + Sucrose 6-phosphate + Protein histidine <-> sucrose + Protein N(pi)-phospho-L-histidine  (intracellular)
   Genes: SSUD12_1782
   KEGG R00811

18. R02780, EC 2.7.1.69
   2 H(+) + alpha,alpha-trehalose 6-phosphate(2-) + Protein histidine <-> alpha,alpha-trehalose + Protein N(pi)-phospho-L-histidine  (intracellular)
   Genes: SSUD12_0201 or SSUD12_0375
   KEGG R02780, R06229

19. Protein-N(pai)-phosphohistidine:sugar N(pai)-phosphotransferase, EC 2.7.1.69
   2 H(+) + maltose 6'-phosphate(2-) + Protein histidine <-> maltose + Protein N(pi)-phospho-L-histidine  (intracellular)
   Genes: SSUD12_0375
   KEGG R04111, R06236

Genes: SSUD12_2023, SSUD12_1118, SSUD12_0957, SSUD12_0768, SSUD12_2015, SSUD12_1781, SSUD12_0617, SSUD12_1783, SSUD12_1782, SSUD12_0872, SSUD12_0873, SSUD12_0870, SSUD12_0372, SSUD12_1422, SSUD12_0371, SSUD12_2097, SSUD12_0871, SSUD12_1509, SSUD12_0201, SSUD12_0375

Subsystem: Starch and sucrose metabolism